Reactions with no subsystem in Limosilactobacillus reuteri (part 2 of 2)
Subsystem of Lactobacillus reuteri strain 484_39 (Tjmoutinho/Lactobacillus), a genome-scale metabolic model of Limosilactobacillus reuteri. It holds 266 reactions and 198 genes.

129. isohexadecanoyl-Diacylglycerol kinase (rxn10258_c), EC 2.7.1.107
   ATP + 1,2-Diisohexadecanoyl-sn-glycerol <=> ADP + 1,2-diisohexadecanoyl-sn-glycerol 3-phosphate  (cytosol)
   Genes: 1598_._178_._peg_._860

130. isohexadecanoyl-phosphatidate cytidylyltransferase (rxn10225_c), EC 2.7.7.41
   CTP + 1,2-diisohexadecanoyl-sn-glycerol 3-phosphate <=> PPi + H+ + CDP-1,2-diisohexadecanoylglycerol  (cytosol)
   Genes: 1598_._178_._peg_._825

131. palmitoyl-lipoteichoic acid synthesis (n=24), unlinked, D-alanine substituted (rxn10316_c)
   24 ATP + 24 D-Alanine + Palmitoyllipoteichoic acid (n=24), linked, unsubstituted => 24 PPi + 24 AMP + 48 H+ + Palmitoyllipoteichoic acid (n=24), linked, D-alanine substituted  (cytosol)
   Genes: 1598_._178_._peg_._493

132. isohexadecanoyl-lipoteichoic acid synthesis (n=24), unlinked, D-alanine substituted (rxn10324_c)
   24 ATP + 24 D-Alanine + Isohexadecanoyllipoteichoic acid (n=24), linked, unsubstituted => 24 PPi + 24 AMP + 48 H+ + Isohexadecanoyllipoteichoic acid (n=24), linked, D-alanine substituted  (cytosol)
   Genes: 1598_._178_._peg_._493

133. Maltodextrin glucosidase (dextrin) (rxn09989_c)
   5 H2O + Dextrin => 6 D-Glucose  (cytosol)
   Genes: 1598_._178_._peg_._1338

134. anteisopentadecanoyl-lipoteichoic acid synthesis (n=24), linked, glucose substituted (rxn10305_c), EC 2.4.1.52
   24 UDP-glucose + Anteisopentadecanoyllipoteichoic acid (n=24), linked, unsubstituted <=> 24 UDP + Anteisopentadecanoyllipoteichoic acid (n=24), linked, glucose substituted  (cytosol)
   Genes: 1598_._178_._peg_._1335

135. UDPglucosamine 4-epimerase (rxn02737_c), EC 5.1.3.16
   UDP-glucosamine <=> UDP-galactosamine  (cytosol)
   Genes: 1598_._178_._peg_._1524

136. ATP:erythritol 4-phosphotransferase (rxn01754_c), EC 2.7.1.27
   ATP + Phycite <=> ADP + D-Erythritol 4-phosphate  (cytosol)
   Genes: 1598_._178_._peg_._1890

137. rxn04132 (rxn04132_c)
   H2O + 5-Hydroxyisourate => CO2 + H+ + (R)-Allantoin  (cytosol)

138. L-Lactate dehydrogenase (menaquinone) (rxn08793_c), EC 1.1.2.3
   L-Lactate + Menaquinone 8 => Pyruvate + Menaquinol 8  (cytosol)
   Genes: 1598_._178_._peg_._1463 or 1598_._178_._peg_._164 or 1598_._178_._peg_._2181 or 1598_._178_._peg_._232 or 1598_._178_._peg_._331 or 1598_._178_._peg_._986

139. ATP:viomycin O-phosphotransferase (rxn02576_c), EC 2.7.1.103
   ATP + Viomycin <=> ADP + H+ + O-Phosphoviomycin  (cytosol)
   Genes: 1598_._178_._peg_._860

140. anteisopentadecanoyl-Diacylglycerol kinase (rxn10257_c), EC 2.7.1.107
   ATP + 1,2-Dianteisopentadecanoyl-sn-glycerol <=> ADP + 1,2-dianteisopentadecanoyl-sn-glycerol 3-phosphate  (cytosol)
   Genes: 1598_._178_._peg_._860

141. anteisopentadecanoyl-phosphatidate cytidylyltransferase (rxn10224_c), EC 2.7.7.41
   CTP + 1,2-dianteisopentadecanoyl-sn-glycerol 3-phosphate <=> PPi + H+ + CDP-1,2-dianteisopentadecanoylglycerol  (cytosol)
   Genes: 1598_._178_._peg_._825

142. anteisopentadecanoyl-lipoteichoic acid synthesis (n=24), unlinked, D-alanine substituted (rxn10323_c)
   24 ATP + 24 D-Alanine + Anteisopentadecanoyllipoteichoic acid (n=24), linked, unsubstituted => 24 PPi + 24 AMP + 47 H+ + Anteisopentadecanoyllipoteichoic acid (n=24), linked, D-alanine substituted  (cytosol)
   Genes: 1598_._178_._peg_._493

143. Se-Adenosylselenohomocysteine hydrolase (rxn03378_c), EC 3.3.1.1
   H2O + Se-Adenosylselenohomocysteine <=> Adenosine + Selenohomocysteine  (cytosol)
   Genes: 1598_._178_._peg_._1701

144. L-Serine hydro-lyase (adding homocysteine) (rxn03380_c), EC 4.2.1.22
   L-Serine + Selenohomocysteine <=> H2O + Selenocystathionine  (cytosol)
   Genes: 1598_._178_._peg_._784

145. ATP:protein-L-histidine N(pi)-phosphotransferase (rxn06197_c), EC 2.7.13.1
   ATP + Protein histidine <=> ADP + H+ + Protein N-pros-phosphohistidine  (cytosol)
   Genes: 1598_._178_._peg_._1187

146. isotetradecanoyl-lipoteichoic acid synthesis (n=24), linked, glucose substituted (rxn10303_c), EC 2.4.1.52
   24 UDP-glucose + Isotetradecanoyllipoteichoic acid (n=24), linked, unsubstituted <=> 24 UDP + Isotetradecanoyllipoteichoic acid (n=24), linked, glucose substituted  (cytosol)
   Genes: 1598_._178_._peg_._1335

147. rxn06750 (rxn06750_c), EC 2.4.99.8
   CMP-N-acetylneuraminate + GM2 <=> CMP + H+ + GD2  (cytosol)
   Genes: 1598_._178_._peg_._1687

148. 4-methyl-trans-pent-2-enoyl-ACP:NAD+ oxidoreductase (A-specific) (rxn05445_c), EC 1.3.1.0
   NADH + H+ + 4-methyl-trans-pent-2-enoyl-ACP => NAD + 4-methyl-pentanoyl-ACP  (cytosol)
   Genes: 1598_._178_._peg_._39

149. 12-methyl-trans-tridec-2-enoyl-ACP:NAD+ oxidoreductase (A-specific) (rxn05449_c), EC 1.3.1.0
   NADH + H+ + 12-methyl-trans-tridec-2-enoyl-ACP => NAD + 12-methyl-tridecanoyl-ACP  (cytosol)
   Genes: 1598_._178_._peg_._39

150. [Protein]-L-serine epimerase (rxn06870_c), EC 5.1.1.16
   Protein serine <=> [Protein]-D-serine  (cytosol)
   Genes: 1598_._178_._peg_._1168

151. CMP-N-acetylneuraminate:alpha-N-acetylneuraminyl-2,3-beta-D-galactoside alpha-2,8-N-acetylneuraminyltransferase (rxn06728_c), EC 2.4.99.8
   CMP-N-acetylneuraminate + alpha-N-Acetylneuraminyl-2,3-beta-D-galactosyl-R <=> CMP + H+ + alpha-N-Acetylneuraminyl-2,8-alpha-N-acetylneuraminyl-2,3-beta-D- galactosyl-R  (cytosol)
   Genes: 1598_._178_._peg_._1687

152. isohexadecanoyl-lipoteichoic acid synthesis (n=24), linked, glucose substituted (rxn10306_c), EC 2.4.1.52
   24 UDP-glucose + Isohexadecanoyllipoteichoic acid (n=24), linked, unsubstituted <=> 24 UDP + Isohexadecanoyllipoteichoic acid (n=24), linked, glucose substituted  (cytosol)
   Genes: 1598_._178_._peg_._1335

153. Lysolecithin 2,3-acylmutase (rxn02391_c), EC 5.4.1.1
   3-Lysolecithin <=> 2-Lysolecithin  (cytosol)
   Genes: 1598_._178_._peg_._2331 or 1598_._178_._peg_._417

154. 3-Hydroxy-2-methylpropanoate:NAD+ oxidoreductase (rxn01480_c), EC 1.1.1.31
   NAD + 3-Hydroxyisobutyrate <=> NADH + H+ + 3-Oxo-2-methylpropanoate  (cytosol)
   Genes: 1598_._178_._peg_._1147

155. Dihydrolipoamide:NAD+ oxidoreductase (rxn01241_c), EC 1.8.1.4
   NAD + Dihydrolipoamide <=> NADH + H+ + Lipoamide  (cytosol)
   Genes: 1598_._178_._peg_._1852 or 1598_._178_._peg_._1442

156. diacylglycerol kinase (n-C12:0) (rxn08294_c), EC 2.7.1.107
   ATP + 1,2-Diacyl-sn-glycerol didodecanoyl <=> ADP + 1,2-didodecanoyl-sn-glycerol 3-phosphate  (cytosol)
   Genes: 1598_._178_._peg_._860

157. CDP-diacylglycerol synthetase (n-C12:0) (rxn08306_c), EC 2.7.7.41
   CTP + 1,2-didodecanoyl-sn-glycerol 3-phosphate <=> PPi + H+ + CDP-1,2-didodecanoylglycerol  (cytosol)
   Genes: 1598_._178_._peg_._825

158. glucosyltransferase III (LPS core synthesis) (rxn08620_c)
   UDP-glucose + glucosyl-galactosyl-glucosyl-inner core oligosaccharide lipid A <=> UDP + glucosyl-glucosyl-galactosyl-glucosyl-inner core oligosaccharide lipid A  (cytosol)
   Genes: 1598_._178_._peg_._321

159. 8-methyl-trans-non-2-enoyl-ACP:NAD+ oxidoreductase (A-specific) (rxn05447_c), EC 1.3.1.0
   NADH + H+ + 8-methyl-trans-non-2-enoyl-ACP => NAD + 8-methyl-nonanoyl-ACP  (cytosol)
   Genes: 1598_._178_._peg_._39

160. Undecaprenyl-diphospho-N-acetylmuramoyl-(N-acetylglucosamine)- (rxn03409_c), EC 6.3.1.2
   ATP + NH3 + Undecaprenyl-diphospho-N-acetylmuramoyl--N-acetylglucosamine-L-ala-D-glu-meso-2-6-diaminopimeloyl-D-ala-D-ala => ADP + Phosphate + H+ + Undecaprenyl-diphospho-N-acetylmuramoyl-(N-acetylglucosamine)-L-alanyl-D-glutaminyl-meso-2,6-diaminopimeloyl-D-alanyl-D-alanine  (cytosol)
   Genes: 1598_._178_._peg_._1931

161. adenylate kinase (Inorganic triphosphate) (rxn10052_c)
   AMP + Triphosphate <=> ADP + PPi  (cytosol)
   Genes: 1598_._178_._peg_._2079

162. rxn04133 (rxn04133_c)
   H2O + 5-Hydroxyisourate => CO2 + H+ + Allantoin  (cytosol)

163. Acetamide amidohydrolase (rxn00231_c), EC 3.5.1.4
   H2O + Acetamide => NH3 + Acetate  (cytosol)
   Genes: 1598_._178_._peg_._1308

164. hydrogen peroxide reductase (thioredoxin) (rxn09296_c), EC 1.11.1.-
   H2O2 + trdrd => 2 H2O + trdox  (cytosol)
   Genes: Thioredoxin or Thioredoxin

165. trans-Octodec-2-enoyl-ACP:NAD+ oxidoreductase (A-specific) (rxn05464_c), EC 1.3.1.0
   NADH + H+ + trans-Octodec-2-enoyl-ACP => NAD + Octodecanoyl-ACP  (cytosol)
   Genes: 1598_._178_._peg_._39

166. isotetradecanoyl-Diacylglycerol kinase (rxn10255_c), EC 2.7.1.107
   ATP + 1,2-Diisotetradecanoyl-sn-glycerol <=> ADP + 1,2-diisotetradecanoyl-sn-glycerol 3-phosphate  (cytosol)
   Genes: 1598_._178_._peg_._860

167. isotetradecanoyl-phosphatidate cytidylyltransferase (rxn10222_c), EC 2.7.7.41
   CTP + 1,2-diisotetradecanoyl-sn-glycerol 3-phosphate <=> PPi + H+ + CDP-1,2-diisotetradecanoylglycerol  (cytosol)
   Genes: 1598_._178_._peg_._825

168. rxn06759 (rxn06759_c), EC 2.4.99.8
   CMP-N-acetylneuraminate + GM1 <=> CMP + H+ + GD1b  (cytosol)
   Genes: 1598_._178_._peg_._1687

169. diacylglycerol kinase (n-C14:0) (rxn08295_c), EC 2.7.1.107
   ATP + 1,2-Diacyl-sn-glycerol ditetradecanoyl <=> ADP + 1,2-ditetradecanoyl-sn-glycerol 3-phosphate  (cytosol)
   Genes: 1598_._178_._peg_._860

170. CDP-diacylglycerol synthetase (n-C14:0) (rxn08307_c), EC 2.7.7.41
   CTP + 1,2-ditetradecanoyl-sn-glycerol 3-phosphate <=> PPi + H+ + CDP-1,2-ditetradecanoylglycerol  (cytosol)
   Genes: 1598_._178_._peg_._825

171. 2-dehydropantoate formaldehyde-lyase (3-methyl-2-oxobutanoate-forming) (rxn00905_c), EC 2.1.2.11, 4.1.2.12
   2-Dehydropantoate <=> Formaldehyde + 3-Methyl-2-oxobutanoate  (cytosol)
   Genes: 1598_._178_._peg_._1237

172. formaldehyde:NAD+ oxidoreductase (mycothiol-formylating) (rxn03618_c), EC 1.2.1.-, 1.2.1.66
   NAD + Formaldehyde + Mycothiol <=> NADH + H+ + S-Formylmycothiol  (cytosol)
   Genes: 1598_._178_._peg_._1081

173. diacylglycerol kinase (n-C16:1) (rxn08298_c), EC 2.7.1.107
   ATP + 1,2-Diacyl-sn-glycerol dihexadec-9-enoyl <=> ADP + 1,2-dihexadec-9-enoyl-sn-glycerol 3-phosphate  (cytosol)
   Genes: 1598_._178_._peg_._860

174. CDP-diacylglycerol synthetase (n-C16:1) (rxn08310_c), EC 2.7.7.41
   CTP + 1,2-dihexadec-9-enoyl-sn-glycerol 3-phosphate <=> PPi + H+ + CDP-1,2-dihexadec-9-enoylglycerol  (cytosol)
   Genes: 1598_._178_._peg_._825

175. anteisoheptadecanoyl-UDP-glucosyltransferase (monoglucosyl) (rxn10284_c)
   UDP-glucose + 1,2-Dianteisoheptadecanoyl-sn-glycerol => UDP + Monoglucosyl-1,2 dianteisoheptadecanoylglycerol  (cytosol)

176. anteisoheptadecanoyl-UDP-glucosyltransferase (diglucosyl) (rxn10275_c)
   UDP-glucose + Monoglucosyl-1,2 dianteisoheptadecanoylglycerol => UDP + Diglucosyl-1,2 dianteisoheptadecanoylglycerol  (cytosol)

177. anteisoheptadecanoyl-lipoteichoic acid synthesis (n=24), linked, unsubstituted (rxn10293_c), EC 2.7.8.12
   24 CDPglycerol + Diglucosyl-1,2 dianteisoheptadecanoylglycerol => 24 CMP + 24 H+ + Anteisoheptadecanoyllipoteichoic acid (n=24), linked, unsubstituted  (cytosol)

178. anteisoheptadecanoyl-lipoteichoic acid synthesis (n=24), linked, glucose substituted (rxn10302_c), EC 2.4.1.52
   24 UDP-glucose + Anteisoheptadecanoyllipoteichoic acid (n=24), linked, unsubstituted <=> 24 UDP + Anteisoheptadecanoyllipoteichoic acid (n=24), linked, glucose substituted  (cytosol)
   Genes: 1598_._178_._peg_._1335

179. anteisoheptadecanoyl-lipoteichoic acid synthesis (n=24), unlinked, D-alanine substituted (rxn10320_c)
   24 ATP + 24 D-Alanine + Anteisoheptadecanoyllipoteichoic acid (n=24), linked, unsubstituted => 24 PPi + 24 AMP + 48 H+ + Anteisoheptadecanoyllipoteichoic acid (n=24), linked, D-alanine substituted  (cytosol)
   Genes: 1598_._178_._peg_._493

180. anteisoheptadecanoyl-lipoteichoic acid synthesis (n=24), linked, N-acetylglucosamine substituted (rxn10311_c), EC 2.7.8.-
   24 UDP-N-acetylglucosamine + Anteisoheptadecanoyllipoteichoic acid (n=24), linked, unsubstituted => 24 UDP + Anteisoheptadecanoyllipoteichoic acid (n=24), linked, N-acetyl-D-glucosamine  (cytosol)

181. Lysophospholipase L2 (2-acylglycerophosphoethanolamine, n-C18:0) (rxn08843_c), EC 3.1.1.5
   H+ + Glycerophosphoethanolamine + ocdca => H2O + 2-Acyl-sn-glycero-3-phosphoethanolamine (n-C18:0)  (cytosol)

182. Phospholipase A1 (phosphatidylethanolamine, n-C18:0) (periplasm) (rxn09135_c), EC 3.1.1.32
   H+ + ocdca + 2-Acyl-sn-glycero-3-phosphoethanolamine (n-C18:0) => H2O + phosphatidylethanolamine dioctadecanoyl  (cytosol)

183. Adenosine 3',5'-bisphosphate 3'-phosphohydrolase (rxn00137_c), EC 3.1.3.7
   H2O + Adenosine 3-5-bisphosphate => Phosphate + AMP  (cytosol)

184. CDP-glycerol:poly(glycerophosphate) glycerophosphotransferase (rxn10192_c), EC 2.7.8.12
   45 CDPglycerol + N-Acetyl-beta-D-mannosaminyl-1,4-N-acetyl-D- glucosaminyldiphosphoundecaprenol => 45 CMP + 45 H+ + Prenol-45n teichoic acid  (cytosol)

185. Poly(glycerol-phosphate) alpha-glucosyltransferase (rxn10193_c), EC 2.4.1.52
   45 UDP-glucose + Prenol-45n teichoic acid <=> 45 UDP + Prenol-45n teichoic acid-glucose substituted  (cytosol)
   Genes: 1598_._178_._peg_._1335

186. D-alanine-poly(phosphoribitol) ligase (rxn10191_c), EC 6.1.1.13
   45 ATP + 45 D-Alanine + Prenol-45n teichoic acid => 45 PPi + 45 AMP + 90 H+ + Prenol-45n teichoic acid-alanine substituted  (cytosol)
   Genes: 1598_._178_._peg_._490 and 1598_._178_._peg_._491 and 1598_._178_._peg_._493

187. acyl-CoA dehydrogenase (isovaleryl-CoA) (rxn13659_c), EC 1.3.99.10
   NADH + H+ + Dimethylacryloyl-CoA => NAD + Isovaleryl-CoA  (cytosol)

188. 3-methylbutanoyl-CoA:[acyl-carrier-protein] transferase (rxn05383_c), EC 2.3.1.0
   Isovaleryl-CoA + ACP => CoA + H+ + isovaleryl-ACP  (cytosol)

189. 3-methylbutanoyl-ACP:malonyl-[acyl-carrier-protein] C-acyltransferase (decarboxylating) (rxn05384_c), EC 2.3.1.0
   Malonyl-acyl-carrierprotein- + isovaleryl-ACP => CO2 + ACP + 5-methyl-3-oxo-hexanoyl-ACP  (cytosol)

190. 2-methylbutanoyl-CoA:[acyl-carrier-protein] transferase (rxn05358_c), EC 2.3.1.0
   2-Methylbutyryl-CoA + ACP => CoA + H+ + 2-methylbutyryl-ACP  (cytosol)

191. 4-methyl-3-oxo-hexanoyl-ACP:malonyl-[acyl-carrier-protein] C-acyltransferase (decarboxylating) (rxn05359_c), EC 2.3.1.0
   Malonyl-acyl-carrierprotein- + 2-methylbutyryl-ACP => CO2 + ACP + 4-methyl-3-oxo-hexanoyl-ACP  (cytosol)

192. Fatty acid biosynthesis (n-C18:0) (rxn10954_c)
   8 H2O + 16 NADP + 7 CO2 + 7 ACP + Octadecanoyl-ACP => 16 NADPH + 15 H+ + Acetoacetyl-ACP + 7 Malonyl-acyl-carrierprotein-  (cytosol)

193. 8-methyl-decanoyl-ACP:malonyl-[acyl-carrier-protein] C-acyltransferase (decarboxylating) (rxn05371_c), EC 2.3.1.0
   Malonyl-acyl-carrierprotein- + 8-methyl-decanoyl-ACP => CO2 + ACP + 10-methyl-3-oxo-dodecanoyl-ACP  (cytosol)

194. 10-methyl-3-oxo-dodecanoyl-ACP:NADP+ oxidoreductase (rxn05372_c), EC 1.1.1.0
   NADPH + H+ + 10-methyl-3-oxo-dodecanoyl-ACP => NADP + 10-methyl-3-hydroxy-dodecanoyl-ACP  (cytosol)

195. 10-methyl-3-hydroxy-dodecanoyl-ACP hydro-lyase (rxn05373_c), EC 4.2.1.0
   10-methyl-3-hydroxy-dodecanoyl-ACP => H2O + 10-methyl-trans-dodec-2-enoyl-ACP  (cytosol)

196. 10-methyl-trans-dodec-2-enoyl-ACP:NAD+ oxidoreductase (A-specific) (rxn05436_c), EC 1.3.1.0
   NADH + H+ + 10-methyl-trans-dodec-2-enoyl-ACP => NAD + 10-methyl-dodecanoyl-ACP  (cytosol)
   Genes: 1598_._178_._peg_._39

197. 10-methyl-dodecanoyl-ACP:malonyl-[acyl-carrier-protein] C-acyltransferase (decarboxylating) (rxn05375_c), EC 2.3.1.0
   Malonyl-acyl-carrierprotein- + 10-methyl-dodecanoyl-ACP => CO2 + ACP + 12-methyl-3-oxo-tetra-decanoyl-ACP  (cytosol)

198. 12-methyl-3-oxo-tetra-decanoyl-ACP:NADP+ oxidoreductase (rxn05376_c), EC 1.1.1.0
   NADPH + H+ + 12-methyl-3-oxo-tetra-decanoyl-ACP => NADP + 12-methyl-3-hydroxy-tetra-decanoyl-ACP  (cytosol)

199. 12-methyl-3-hydroxy-tetra-decanoyl-ACP hydro-lyase (rxn05377_c), EC 4.2.1.0
   12-methyl-3-hydroxy-tetra-decanoyl-ACP => H2O + 12-methyl-trans-tetra-dec-2-enoyl-ACP  (cytosol)

200. 12-methyl-trans-tetra-dec-2-enoyl-ACP:NAD+ oxidoreductase (A-specific) (rxn05437_c), EC 1.3.1.0
   NADH + H+ + 12-methyl-trans-tetra-dec-2-enoyl-ACP => NAD + 12-methyl-tetra-decanoyl-ACP  (cytosol)
   Genes: 1598_._178_._peg_._39

201. 12-methyl-tetra-decanoyl-ACP:malonyl-[acyl-carrier-protein] C-acyltransferase (decarboxylating) (rxn05379_c), EC 2.3.1.0
   Malonyl-acyl-carrierprotein- + 12-methyl-tetra-decanoyl-ACP => CO2 + ACP + 14-methyl-3-oxo-hexa-decanoyl-ACP  (cytosol)

202. 14-methyl-3-oxo-hexa-decanoyl-ACP:NADP+ oxidoreductase (rxn05380_c), EC 1.1.1.0
   NADPH + H+ + 14-methyl-3-oxo-hexa-decanoyl-ACP => NADP + 14-methyl-3-hydroxy-hexa-decanoyl-ACP  (cytosol)

203. 14-methyl-3-hydroxy-hexa-decanoyl-ACP hydro-lyase (rxn05381_c), EC 4.2.1.0
   14-methyl-3-hydroxy-hexa-decanoyl-ACP => H2O + 14-methyl-trans-hexa-dec-2-enoyl-ACP  (cytosol)

204. 14-methyl-trans-hexa-dec-2-enoyl-ACP:NAD+ oxidoreductase (A-specific) (rxn05438_c), EC 1.3.1.0
   NADH + H+ + 14-methyl-trans-hexa-dec-2-enoyl-ACP => NAD + 14-methyl-hexa-decanoyl-ACP  (cytosol)
   Genes: 1598_._178_._peg_._39

205. 14-methyl-hexa-decanoyl-ACP:[acyl-carrier-protein] transferase (rxn05452_c), EC 2.3.1.0
   CoA + 2 H+ + 14-methyl-hexa-decanoyl-ACP => fa12coa + ACP  (cytosol)

206. 6-methyl-octanoyl-ACP:malonyl-[acyl-carrier-protein] C-acyltransferase (decarboxylating) (rxn05367_c), EC 2.3.1.0
   Malonyl-acyl-carrierprotein- + 6-methyl-octanoyl-ACP => CO2 + ACP + 8-methyl-3-oxo-decanoyl-ACP  (cytosol)

207. 8-methyl-3-oxo-decanoyl-ACP:NADP+ oxidoreductase (rxn05368_c), EC 1.1.1.0
   NADPH + H+ + 8-methyl-3-oxo-decanoyl-ACP => NADP + 8-methyl-3-hydroxy-decanoyl-ACP  (cytosol)

208. 8-methyl-3-hydroxy-decanoyl-ACP hydro-lyase (rxn05369_c), EC 4.2.1.0
   8-methyl-3-hydroxy-decanoyl-ACP => H2O + 8-methyl-trans-dec-2-enoyl-ACP  (cytosol)

209. 8-methyl-trans-dec-2-enoyl-ACP:NAD+ oxidoreductase (A-specific) (rxn05435_c), EC 1.3.1.0
   NADH + H+ + 8-methyl-trans-dec-2-enoyl-ACP => NAD + 8-methyl-decanoyl-ACP  (cytosol)
   Genes: 1598_._178_._peg_._39

210. 7-methyl-octanoyl-ACP:malonyl-[acyl-carrier-protein] C-acyltransferase (decarboxylating) (rxn05392_c), EC 2.3.1.0
   Malonyl-acyl-carrierprotein- + 7-methyl-octanoyl-ACP => CO2 + ACP + 9-methyl-3-oxo-decanoyl-ACP  (cytosol)

211. 9-methyl-3-oxo-decanoyl-ACP:NADP+ oxidoreductase (rxn05393_c), EC 1.1.1.0
   NADPH + H+ + 9-methyl-3-oxo-decanoyl-ACP => NADP + 9-methyl-3-hydroxy-decanoyl-ACP  (cytosol)

212. 9-methyl-3-hydroxy-decanoyl-ACP hydro-lyase (rxn05394_c), EC 4.2.1.0
   9-methyl-3-hydroxy-decanoyl-ACP => H2O + 9-methyl-trans-dec-2-enoyl-ACP  (cytosol)

213. 9-methyl-trans-dec-2-enoyl-ACP:NAD+ oxidoreductase (A-specific) (rxn05441_c), EC 1.3.1.0
   NADH + H+ + 9-methyl-trans-dec-2-enoyl-ACP => NAD + 9-methyl-decanoyl-ACP  (cytosol)
   Genes: 1598_._178_._peg_._39

214. 9-methyl-decanoyl-ACP:malonyl-[acyl-carrier-protein] C-acyltransferase (decarboxylating) (rxn05396_c), EC 2.3.1.0
   Malonyl-acyl-carrierprotein- + 9-methyl-decanoyl-ACP => CO2 + ACP + 11-methyl-3-oxo-dodecanoyl-ACP  (cytosol)

215. 11-methyl-3-oxo-dodecanoyl-ACP:NADP+ oxidoreductase (rxn05397_c), EC 1.1.1.0
   NADPH + H+ + 11-methyl-3-oxo-dodecanoyl-ACP => NADP + 11-methyl-3-hydroxy-dodecanoyl-ACP  (cytosol)

216. 11-methyl-3-hydroxy-dodecanoyl-ACP hydro-lyase (rxn05398_c), EC 4.2.1.0
   11-methyl-3-hydroxy-dodecanoyl-ACP => H2O + 11-methyl-trans-dodec-2-enoyl-ACP  (cytosol)

217. 11-methyl-trans-dodec-2-enoyl-ACP:NAD+ oxidoreductase (A-specific) (rxn05442_c), EC 1.3.1.0
   NADH + H+ + 11-methyl-trans-dodec-2-enoyl-ACP => NAD + 11-methyl-dodecanoyl-ACP  (cytosol)
   Genes: 1598_._178_._peg_._39

218. 11-methyl-dodecanoyl-ACP:malonyl-[acyl-carrier-protein] C-acyltransferase (decarboxylating) (rxn05400_c), EC 2.3.1.0
   Malonyl-acyl-carrierprotein- + 11-methyl-dodecanoyl-ACP => CO2 + ACP + 13-methyl-3-oxo-tetra-decanoyl-ACP  (cytosol)

219. 13-methyl-3-oxo-tetra-decanoyl-ACP:NADP+ oxidoreductase (rxn05401_c), EC 1.1.1.0
   NADPH + H+ + 13-methyl-3-oxo-tetra-decanoyl-ACP => NADP + 13-methyl-3-hydroxy-tetra-decanoyl-ACP  (cytosol)

220. 13-methyl-3-hydroxy-tetra-decanoyl-ACP hydro-lyase (rxn05402_c), EC 4.2.1.0
   13-methyl-3-hydroxy-tetra-decanoyl-ACP => H2O + 13-methyl-trans-tetra-dec-2-enoyl-ACP  (cytosol)

221. 13-methyl-trans-tetra-dec-2-enoyl-ACP:NAD+ oxidoreductase (A-specific) (rxn05443_c), EC 1.3.1.0
   NADH + H+ + 13-methyl-trans-tetra-dec-2-enoyl-ACP => NAD + 13-methyl-tetra-decanoyl-ACP  (cytosol)
   Genes: 1598_._178_._peg_._39

222. 13-methyl-tetra-decanoyl-ACP:malonyl-[acyl-carrier-protein] C-acyltransferase (decarboxylating) (rxn05404_c), EC 2.3.1.0
   Malonyl-acyl-carrierprotein- + 13-methyl-tetra-decanoyl-ACP => CO2 + ACP + 15-methyl-3-oxo-hexa-decanoyl-ACP  (cytosol)

223. 15-methyl-3-oxo-hexa-decanoyl-ACP:NADP+ oxidoreductase (rxn05405_c), EC 1.1.1.0
   NADPH + H+ + 15-methyl-3-oxo-hexa-decanoyl-ACP => NADP + 15-methyl-3-hydroxy-hexa-decanoyl-ACP  (cytosol)

224. 15-methyl-3-hydroxy-hexa-decanoyl-ACP hydro-lyase (rxn05406_c), EC 4.2.1.0
   15-methyl-3-hydroxy-hexa-decanoyl-ACP => H2O + 15-methyl-trans-hexa-dec-2-enoyl-ACP  (cytosol)

225. 15-methyl-trans-hexa-dec-2-enoyl-ACP:NAD+ oxidoreductase (A-specific) (rxn05444_c), EC 1.3.1.0
   NADH + H+ + 15-methyl-trans-hexa-dec-2-enoyl-ACP => NAD + 15-methyl-hexa-decanoyl-ACP  (cytosol)
   Genes: 1598_._178_._peg_._39

226. 15-methyl-hexa-decanoyl-ACP:[acyl-carrier-protein] transferase (rxn05454_c), EC 2.3.1.0
   CoA + 2 H+ + 15-methyl-hexa-decanoyl-ACP => fa11coa + ACP  (cytosol)

227. 5-methyl-hexanoyl-ACP:malonyl-[acyl-carrier-protein] C-acyltransferase (decarboxylating) (rxn05388_c), EC 2.3.1.0
   Malonyl-acyl-carrierprotein- + 5-methyl-hexanoyl-ACP => CO2 + ACP + 7-methyl-3-oxo-octanoyl-ACP  (cytosol)

228. 7-methyl-3-oxo-octanoyl-ACP:NADP+ oxidoreductase (rxn05389_c), EC 1.1.1.0
   NADPH + H+ + 7-methyl-3-oxo-octanoyl-ACP => NADP + 7-methyl-3-hydroxy-octanoyl-ACP  (cytosol)

229. 7-methyl-3-hydroxy-octanoyl-ACP hydro-lyase (rxn05390_c), EC 4.2.1.0
   7-methyl-3-hydroxy-octanoyl-ACP => H2O + 7-methyl-trans-oct-2-enoyl-ACP  (cytosol)

230. 7-methyl-trans-oct-2-enoyl-ACP:NAD+ oxidoreductase (A-specific) (rxn05440_c), EC 1.3.1.0
   NADH + H+ + 7-methyl-trans-oct-2-enoyl-ACP => NAD + 7-methyl-octanoyl-ACP  (cytosol)
   Genes: 1598_._178_._peg_._39

231. 4-methyl-hexanoyl-ACP:malonyl-[acyl-carrier-protein] C-acyltransferase (decarboxylating) (rxn05363_c), EC 2.3.1.0
   Malonyl-acyl-carrierprotein- + 4-methyl-hexanoyl-ACP => CO2 + ACP + 6-methyl-3-oxo-octanoyl-ACP  (cytosol)

232. 6-methyl-3-oxo-octanoyl-ACP:NADP+ oxidoreductase (rxn05364_c), EC 1.1.1.0
   NADPH + H+ + 6-methyl-3-oxo-octanoyl-ACP => NADP + 6-methyl-3-hydroxy-octanoyl-ACP  (cytosol)

233. 6-methyl-3-hydroxy-octanoyl-ACP hydro-lyase (rxn05365_c), EC 4.2.1.0
   6-methyl-3-hydroxy-octanoyl-ACP => H2O + 6-methyl-trans-oct-2-enoyl-ACP  (cytosol)

234. 6-methyl-trans-oct-2-enoyl-ACP:NAD+ oxidoreductase (A-specific) (rxn05434_c), EC 1.3.1.0
   NADH + H+ + 6-methyl-trans-oct-2-enoyl-ACP => NAD + 6-methyl-octanoyl-ACP  (cytosol)
   Genes: 1598_._178_._peg_._39

235. 4-methyl-3-oxo-hexanoyl-ACP:NADP+ oxidoreductase (rxn05360_c), EC 1.1.1.0
   NADPH + H+ + 4-methyl-3-oxo-hexanoyl-ACP => NADP + 4-methyl-3-hydroxy-hexanoyl-ACP  (cytosol)

236. 4-methyl-3-hydroxy-hexanoyl-ACP hydro-lyase (rxn05361_c), EC 4.2.1.0
   4-methyl-3-hydroxy-hexanoyl-ACP => H2O + 4-methyl-trans-hex-2-enoyl-ACP  (cytosol)

237. 4-methyl-trans-hex-2-enoyl-ACP:NAD+ oxidoreductase (A-specific) (rxn05433_c), EC 1.3.1.0
   NADH + H+ + 4-methyl-trans-hex-2-enoyl-ACP => NAD + 4-methyl-hexanoyl-ACP  (cytosol)
   Genes: 1598_._178_._peg_._39

238. 5-methyl-3-oxo-hexanoyl-ACP:NADP+ oxidoreductase (rxn05385_c), EC 1.1.1.0
   NADPH + H+ + 5-methyl-3-oxo-hexanoyl-ACP => NADP + 5-methyl-3-hydroxy-hexanoyl-ACP  (cytosol)

239. 5-methyl-3-hydroxy-hexanoyl-ACP hydro-lyase (rxn05386_c), EC 4.2.1.0
   5-methyl-3-hydroxy-hexanoyl-ACP => H2O + 5-methyl-trans-hex-2-enoyl-ACP  (cytosol)

240. 5-methyl-trans-hex-2-enoyl-ACP:NAD+ oxidoreductase (A-specific) (rxn05439_c), EC 1.3.1.0
   NADH + H+ + 5-methyl-trans-hex-2-enoyl-ACP => NAD + 5-methyl-hexanoyl-ACP  (cytosol)
   Genes: 1598_._178_._peg_._39

241. (S)-2-methylbutanoyl-CoA:oxygen 2,3-oxidoreductase (rxn02268_c), EC 1.3.99.2
   2 H2O + 2 Tiglyl-CoA => O2 + 2 2-Methylbutyryl-CoA  (cytosol)

242. Lysophospholipase L1 (2-acylglycerophosphoglycerol, n-C18:0) (periplasm) (rxn08815_c), EC 3.1.1.5
   H+ + ocdca + Glycerophosphoglycerol => H2O + 1-Acyl-sn-glycero-3-phosphoglycerol octadecanoyl  (cytosol)

243. Phospholipase A2 (phosphatidylglycerol, n-C18:0) (periplasm) (rxn09163_c), EC 3.1.1.4
   H+ + ocdca + 1-Acyl-sn-glycero-3-phosphoglycerol octadecanoyl => H2O + Phosphatidylglycerol dioctadecanoyl  (cytosol)

244. stearoyl-cardiolipin synthase (rxn10336_c)
   2 Phosphatidylglycerol dioctadecanoyl => Glycerol + Stearoylcardiolipin (B. subtilis)  (cytosol)

245. stearoyl-UDP-glucosyltransferase (monoglucosyl) (rxn10282_c)
   UDP-glucose + 1,2-Diacyl-sn-glycerol dioctadecanoyl => UDP + Monoglucosyl-1,2 distearoylglycerol  (cytosol)

246. stearoyl-UDP-glucosyltransferase (diglucosyl) (rxn10273_c)
   UDP-glucose + Monoglucosyl-1,2 distearoylglycerol => UDP + Diglucosyl-1,2 distearoylglycerol  (cytosol)

247. stearoyl-lipoteichoic acid synthesis (n=24), linked, unsubstituted (rxn10291_c), EC 2.7.8.12
   24 CDPglycerol + Diglucosyl-1,2 distearoylglycerol => 24 CMP + 24 H+ + Stearoyllipoteichoic acid (n=24), linked, unsubstituted  (cytosol)

248. stearoyl-lipoteichoic acid synthesis (n=24), linked, glucose substituted (rxn10300_c), EC 2.4.1.52
   24 UDP-glucose + Stearoyllipoteichoic acid (n=24), linked, unsubstituted <=> 24 UDP + Stearoyllipoteichoic acid (n=24), linked, glucose substituted  (cytosol)
   Genes: 1598_._178_._peg_._1335

249. stearoyl-lipoteichoic acid synthesis (n=24), unlinked, D-alanine substituted (rxn10318_c)
   24 ATP + 24 D-Alanine + Stearoyllipoteichoic acid (n=24), linked, unsubstituted => 24 PPi + 24 AMP + 48 H+ + Stearoyllipoteichoic acid (n=24), linked, D-alanine substituted  (cytosol)
   Genes: 1598_._178_._peg_._493

250. stearoyl-lipoteichoic acid synthesis (n=24), linked, N-acetylglucosamine substituted (rxn10309_c), EC 2.7.8.-
   24 UDP-N-acetylglucosamine + Stearoyllipoteichoic acid (n=24), linked, unsubstituted => 24 UDP + Stearoyllipoteichoic acid (n=24), linked, N-acetyl-D-glucosamine  (cytosol)

251. isoheptadecanoyl-UDP-glucosyltransferase (monoglucosyl) (rxn10283_c)
   UDP-glucose + 1,2-Diisoheptadecanoyl-sn-glycerol => UDP + Monoglucosyl-1,2 diisoheptadecanoylglycerol  (cytosol)

252. isoheptadecanoyl-UDP-glucosyltransferase (diglucosyl) (rxn10274_c)
   UDP-glucose + Monoglucosyl-1,2 diisoheptadecanoylglycerol => UDP + Diglucosyl-1,2 diisoheptadecanoylglycerol  (cytosol)

253. isoheptadecanoyl-lipoteichoic acid synthesis (n=24), linked, unsubstituted (rxn10292_c), EC 2.7.8.12
   24 CDPglycerol + Diglucosyl-1,2 diisoheptadecanoylglycerol => 24 CMP + 24 H+ + Isoheptadecanoyllipoteichoic acid (n=24), linked, unsubstituted  (cytosol)

254. isoheptadecanoyl-lipoteichoic acid synthesis (n=24), linked, glucose substituted (rxn10301_c), EC 2.4.1.52
   24 UDP-glucose + Isoheptadecanoyllipoteichoic acid (n=24), linked, unsubstituted <=> 24 UDP + Isoheptadecanoyllipoteichoic acid (n=24), linked, glucose substituted  (cytosol)
   Genes: 1598_._178_._peg_._1335

255. isoheptadecanoyl-lipoteichoic acid synthesis (n=24), unlinked, D-alanine substituted (rxn10319_c)
   24 ATP + 24 D-Alanine + Isoheptadecanoyllipoteichoic acid (n=24), linked, unsubstituted => 24 PPi + 24 AMP + 48 H+ + Isoheptadecanoyllipoteichoic acid (n=24), linked, D-alanine substituted  (cytosol)
   Genes: 1598_._178_._peg_._493

256. isoheptadecanoyl-lipoteichoic acid synthesis (n=24), linked, N-acetylglucosamine substituted (rxn10310_c), EC 2.7.8.-
   24 UDP-N-acetylglucosamine + Isoheptadecanoyllipoteichoic acid (n=24), linked, unsubstituted => 24 UDP + Isoheptadecanoyllipoteichoic acid (n=24), linked, N-acetyl-D-glucosamine  (cytosol)

257. 2-octaprenyl-6-methoxyphenol hydroxylase (rxn12224_c)
   O2 + 2-Octaprenyl-6-methoxyphenol => H2O + 2-Octaprenyl-6-methoxy-1,4-benzoquinone  (cytosol)

258. trans-hexaprenyltranstransferase (rxn03891_c), EC 2.5.1.-, 2.5.1.30
   Isopentenyldiphosphate + all-trans-Hexaprenyl diphosphate => PPi + H+ + all-trans-Heptaprenyl diphosphate  (cytosol)

259. rxn12008 (rxn12008_c), EC 2.5.1.-
   Isopentenyldiphosphate + all-trans-Heptaprenyl diphosphate => PPi + H+ + Farnesylfarnesylgeraniol  (cytosol)

260. TECA4S (rxn10197_c)
   H2O + 30 UDP-glucose + 30 UDP-N-acetyl-D-galactosamine => 30 UDP + 30 H+ + 30 UMP + tcam  (cytosol)

261. 2-octaprenylphenol hydroxylase (rxn12225_c)
   O2 + 2 2-Octaprenylphenol => 2 2-Octaprenyl-6-hydroxyphenol  (cytosol)

262. biotin-carboxyl-carrier-protein:carbon-dioxide ligase (ADP-forming) (rxn06672_c), EC 6.3.4.14
   ATP + H2CO3 + Holo-[carboxylase] <=> ADP + Phosphate + H+ + Carboxybiotin-carboxyl-carrier protein  (cytosol)
   Genes: 1598_._178_._peg_._42 and 1598_._178_._peg_._857

263. Acetyl-CoA:carbon-dioxide ligase (ADP-forming) (rxn06673_c), EC 6.4.1.2
   Acetyl-CoA + Carboxybiotin-carboxyl-carrier protein => Malonyl-CoA + Holo-[carboxylase]  (cytosol)
   Genes: 1598_._178_._peg_._40 and 1598_._178_._peg_._41

264. S-Adenosyl-L-methionine:unsaturated-phospholipid methyltransferase (methenylating) (rxn06372_c), EC 2.1.1.16
   S-Adenosyl-L-methionine + Phospholipid olefinic fatty acid <=> S-Adenosyl-homocysteine + H+ + Phospholipid methylene fatty acid  (cytosol)
   Genes: 1598_._178_._peg_._1497

265. S-adenosylmethione:2-demthylmenaquinone methyltransferase (menaquinone 7) (rxn13661_c)
   S-Adenosyl-homocysteine + H+ + Menaquinone 7 => S-Adenosyl-L-methionine + 2dmmq7  (cytosol)

266. 1,4-dihydroxy-2-naphthoate octaprenyltransferase (rxn05267_c)
   NADH + CO2 + PPi + H+ + 2dmmq7 => NAD + 1-4-Dihydroxy-2-naphthoate + all-trans-Heptaprenyl diphosphate  (cytosol)